# Cardiolipin Biosynthesis CL(18:1(11Z)/18:0/18:1(11Z)/20:4(5Z,8Z,11Z,14Z)) (SMP0028503, PW029380)

Organism: Homo sapiens
Category: Metabolic

## Reactions
1. NADH + Dihydroxyacetone phosphate + Hydrogen Ion => NAD + Glycerol 3-phosphate; enzyme: Glycerol-3-phosphate dehydrogenase [NAD(+)], cytoplasmic (GPD1)
2. Glycerol 3-phosphate + cis-Vaccenoyl-CoA => Coenzyme A + LPA(18:1(11Z)/0:0); enzyme: Glycerol-3-phosphate acyltransferase 1, mitochondrial (GPAM)
3. Stearoyl-CoA + LPA(18:1(11Z)/0:0) => Coenzyme A + PA(18:1(11Z)/18:0); enzyme: 1-acyl-sn-glycerol-3-phosphate acyltransferase epsilon (AGPAT5)
4. Cytidine triphosphate + PA(18:1(11Z)/18:0) => CDP-DG(18:1(11Z)/18:0) + Pyrophosphate; enzyme: Phosphatidate cytidylyltransferase 2 (CDS2); EC 2.7.7.41
5. CDP-DG(18:1(11Z)/18:0) + Glycerol 3-phosphate => Cytidine monophosphate + PGP(18:1(11Z)/18:0); enzyme: CDP-diacylglycerol--glycerol-3-phosphate 3-phosphatidyltransferase, mitochondrial (PGS1); EC 2.7.8.5
6. Water + PGP(18:1(11Z)/18:0) => Phosphate + PG(18:1(11Z)/18:0); enzyme: Phosphatidylglycerophosphatase and protein-tyrosine phosphatase 1 (PTPMT1)
7. CDP-DG(18:1(11Z)/20:4(5Z,8Z,11Z,14Z)) + PG(18:1(11Z)/18:0) => Cytidine monophosphate + CL(18:1(11Z)/18:0/18:1(11Z)/20:4(5Z,8Z,11Z,14Z)); enzyme: Cardiolipin synthase (CRLS1)

## Linked pathways
Glycolysis via Dihydroxyacetone phosphate

## Proteins
Phosphatidate cytidylyltransferase 2 (CDS2, O95674); Cardiolipin synthase (CRLS1, Q9UJA2); CDP-diacylglycerol--glycerol-3-phosphate 3-phosphatidyltransferase, mitochondrial (PGS1, Q32NB8); Glycerol-3-phosphate acyltransferase 1, mitochondrial (GPAM, Q9HCL2); Glycerol-3-phosphate dehydrogenase [NAD(+)], cytoplasmic (GPD1, P21695); Phosphatidylglycerophosphatase and protein-tyrosine phosphatase 1 (PTPMT1, Q8WUK0); 1-acyl-sn-glycerol-3-phosphate acyltransferase epsilon (AGPAT5, Q9NUQ2)

## Metabolites
CDP-DG(18:1(11Z)/18:0); CDP-DG(18:1(11Z)/20:4(5Z,8Z,11Z,14Z)); CL(18:1(11Z)/18:0/18:1(11Z)/20:4(5Z,8Z,11Z,14Z)); Coenzyme A; Cytidine monophosphate; Cytidine triphosphate; Dihydroxyacetone phosphate; Glycerol 3-phosphate; Hydrogen Ion; LPA(18:1(11Z)/0:0); NAD; NADH; PA(18:1(11Z)/18:0); PG(18:1(11Z)/18:0); PGP(18:1(11Z)/18:0); Phosphate; Pyrophosphate; Stearoyl-CoA; Water; cis-Vaccenoyl-CoA

## Summary
Cardiolipin (CL) is an important component of the inner mitochondrial membrane where it constitutes about 20% of the total lipid composition. It is essential for the optimal function of numerous enzymes that are involved in mitochondrial energy metabolism. (Wikipedia) Cardiolipin biosynthesis occurs mainly in the mitochondria, but there also exists an alternative synthesis route for CDP-diacylglycerol that takes place in the endoplasmic reticulum. This second route may supplement this pathway. All membrane-localized enzymes are coloured dark green in the image. First, dihydroxyacetone phosphate (or glycerone phosphate) from glycolysis is used by the cytosolic enzyme glycerol-3-phosphate dehydrogenase [NAD(+)] to synthesize sn-glycerol 3-phosphate. Second, the mitochondrial outer membrane enzyme glycerol-3-phosphate acyltransferase esterifies an acyl-group to the sn-1 position of sn-glycerol 3-phosphate to form 1-acyl-sn-glycerol 3-phosphate (lysophosphatidic acid or LPA). Third, the enzyme 1-acyl-sn-glycerol-3-phosphate acyltransferase converts LPA into phosphatidic acid (PA or 1,2-diacyl-sn-glycerol 3-phosphate) by esterifying an acyl-group to the sn-2 position of the glycerol backbone. PA is then transferred to the inner mitochondrial membrane to continue cardiolipin synthesis. Fourth, magnesium-dependent phosphatidate cytidylyltransferase catalyzes the conversion of PA into CDP-diacylglycerol. Fifth, CDP-diacylglycerol--glycerol-3-phosphate 3-phosphatidyltransferase synthesizes phosphatidylglycerophosphate (PGP). Sixth, phosphatidylglycerophosphatase and protein-tyrosine phosphatase dephosphorylates PGP to form phosphatidylglycerol (PG). Last, cardiolipin synthase catalyzes the synthesis of cardiolipin by transferring a phosphatidyl group from a second CDP-diacylglycerol to PG. It requires a divalent metal cation cofactor.

## References
PMID 16678169, PMID 21173190, PMID 22409430, PMID 18238778, PMID 16460752, PMID 24549054, PMID 7772607, PMID 14702039, PMID 17974005